Streptomycin biosynthesis in Agathobacter rectalis M104/1
Subsystem of 657317.3 (emmamglass/Bacterial_Pathogens_GENRE_Database), a genome-scale metabolic model of Agathobacter rectalis M104/1. It holds 5 reactions and 9 genes.
The model file names no subsystems; reactions are grouped by the subsystem or pathway that their identifiers have in BiGG, VMH, KEGG or MetaCyc, so a group may be only a fragment of its pathway.
Gene identifiers with a prefix, such as pbh:AAW51_3022, appear to be sequence matches in KEGG and can belong to other species.

1. Hexokinase, EC 2.7.1.1, 2.7.1.2
   ATP + D-Glucose <=> ADP + H+ + D-glucose-6-phosphate  (cytosol)
   Genes: pbh:AAW51_3022 or bcoh:BC6307_10380 or ppm:PPSC2_01935 or myl:C3E77_01360 or era:ERE_11290

2. Dttp:Alpha-D-Glucose-1-Phosphate Thymidylyltransferase, EC 2.7.7.24
   Glucose-1-phosphate + TTP <=> dTDPglucose + PPi  (cytosol)
   Genes: era:ERE_08970

3. Dtdp-Glucose 4,6-Dehydratase, EC 4.2.1.46
   dTDPglucose => dTDP-4-oxo-6-deoxy-D-glucose + H2O  (cytosol)
   Genes: era:ERE_08960

4. dTDP-4-dehydro-6-deoxy-D-glucose 3,5-epimerase, EC 5.1.3.13
   dTDP-4-oxo-6-deoxy-D-glucose <=> dTDP-4-oxo-L-rhamnose  (cytosol)
   Genes: era:ERE_08940

5. Dtdp-4-Dehydrorhamnose Reductase, EC 1.1.1.133
   dTDP-4-oxo-L-rhamnose + NADPH + H+ <=> dTDP-rhamnose + NADP  (cytosol)
   Genes: era:ERE_08950

Genes: pbh:AAW51_3022, bcoh:BC6307_10380, ppm:PPSC2_01935, myl:C3E77_01360, era:ERE_11290, era:ERE_08970, era:ERE_08950, era:ERE_08960, era:ERE_08940